Cardiolipin Biosynthesis CL(10:0/16:1(9Z)/20:1(13Z)/20:1(13Z)) (PW005585)

Organism: Saccharomyces cerevisiae S288C
Source: YMDB

Proteins:
Probable 1-acyl-sn-glycerol-3-phosphate acyltransferase (SLC1, YDL052C, P33333); Glycerol-3-phosphate O-acyltransferase 1 (GPT1, YBL011W, P32784); Glycerol-3-phosphate O-acyltransferase 2 (GPT2, YKR067W, P36148); Lysophospholipid acyltransferase (ALE1, YOR175C, Q08548); CDP-diacylglycerol--glycerol-3-phosphate 3-phosphatidyltransferase (PGS1, YCL004W, P25578); Phosphatidate cytidylyltransferase (CDS1, YBR029C, P38221); Cardiolipin synthase (CRD1, YDL142C, Q07560); Lipase 5 (TGL5, YOR081C, Q12043); Lipase 4 (TGL4, YKR089C, P36165); Phosphatidylglycerophosphatase GEP4, mitochondrial (GEP4, YHR100C, P38812); Taz1p (N1NWI7); Cld1p (N1P9W4); Mitochondrial distribution and morphology protein 35 (MDM35, YKL053C-A, O60200); Mitochondrial distribution and morphology protein 10 (MDM10, YAL010C, P18409); Maintenance of mitochondrial morphology protein 1 (MMM1, YLL006W, P41800); Mitochondrial distribution and morphology protein 34 (MDM34, YGL219C, P53083); Phosphatidate cytidylyltransferase, mitochondrial (TAM41, YGR046W, P53230); Protein UPS1, mitochondrial (UPS1, YLR193C, Q05776); Lysophosphatidic acid:oleoyl-CoA acyltransferase 1 (LOA1, YPR139C, Q06508); Mitochondrial distribution and morphology protein 12 (MDM12, YOL009C, Q92328)

Metabolites:
Coenzyme A; Glycerol 3-phosphate; Pyrophosphate; LPA(16:0/0:0); Cytidine triphosphate; Palmityl-CoA; Dihydroxyacetone phosphate; Cytidine monophosphate; NADPH; NADP; hexadec-2-enoyl-CoA; palmitoyl-CoA; hydron; water; phosphate; PA(16:0/16:1(9Z)); CL(10:0/16:1(9Z)/20:1(13Z)/20:1(13Z)); 1-MLCL(0:0/10:0/16:1(9Z)/20:1(13Z)); 2-MLCL(16:0/16:0/16:0/0:0); CDP-DG(10:0/16:1(9Z)); CDP-DG(20:1(13Z)/20:1(13Z)); PA(10:0/16:1(9Z)); PGP(16:0/16:0); PG(16:0/16:0); Glycerone phosphate

Reactions of these enzymes among the pathway's metabolites:
1. PA(10:0/16:1(9Z)) + Hydrogen Ion + Cytidine triphosphate => Pyrophosphate + CDP-DG(10:0/16:1(9Z)); enzyme: Phosphatidate cytidylyltransferase (CDS1), Phosphatidate cytidylyltransferase, mitochondrial (TAM41)
2. CDP-DG(10:0/16:1(9Z)) + Glycerol 3-phosphate => PGP(16:0/16:0) + Hydrogen Ion + Cytidine monophosphate; enzyme: CDP-diacylglycerol--glycerol-3-phosphate 3-phosphatidyltransferase (PGS1)
3. PGP(16:0/16:0) + water => phosphate + PG(16:0/16:0); enzyme: Phosphatidylglycerophosphatase GEP4, mitochondrial (GEP4)
4. PG(16:0/16:0) + CDP-DG(20:1(13Z)/20:1(13Z)) => Cytidine monophosphate + Hydrogen Ion + CL(10:0/16:1(9Z)/20:1(13Z)/20:1(13Z)); enzyme: Cardiolipin synthase (CRD1)
5. CL(10:0/16:1(9Z)/20:1(13Z)/20:1(13Z)) => 1-MLCL(0:0/10:0/16:1(9Z)/20:1(13Z)); enzyme: Cld1p (N1P9W4)
6. 2-MLCL(16:0/16:0/16:0/0:0) => CL(10:0/16:1(9Z)/20:1(13Z)/20:1(13Z)); enzyme: Taz1p (N1NWI7)